One subsystem of AGORA2 Staphylococcus aureus M0964, a genome-scale metabolic model of Staphylococcus aureus M0964, version 2.01: 10 reactions and 4 genes.

1. DCMP Deaminase, EC 3.5.4.12
   dCMP + Water + proton <=> dUMP + Ammonium  (cytosol)
   Genes: WUM_RS11750

2. 5-Nucleotidase (dUMP), EC 3.1.3.5, 3.1.3.89
   dUMP + Water => Deoxyuridine + hydrogenphosphate  (cytosol)
   Genes: WUM_RS17475

3. 5-Nucleotidase (UMP), EC 3.1.3.5
   Water + UMP => hydrogenphosphate + Uridine  (cytosol)
   Genes: WUM_RS17475

4. Pyrimidine-Nucleoside Phosphorylase (Uracil), EC 2.4.2.2, 2.4.2.3
   hydrogenphosphate + Uridine <=> alpha-D-Ribose 1-phosphate + uracil  (cytosol)
   Genes: WUM_RS14525

5. pyrimidine nucleoside phosphorylase cytosine, EC 2.4.2.2
   cytosine + alpha-D-Ribose 1-phosphate <=> Cytidine + hydrogenphosphate  (cytosol)
   Genes: WUM_RS14525

6. Cytidine Deaminase, EC 3.5.4.5
   Cytidine + Water + proton => Ammonium + Uridine  (cytosol)
   Genes: WUM_RS11650

7. 5-Nucleotidase (dCMP), EC 3.1.3.5, 3.1.3.89
   dCMP + Water => Deoxycytidine + hydrogenphosphate  (cytosol)
   Genes: WUM_RS17475

8. Deoxycytidine Deaminase, EC 3.5.4.5
   Deoxycytidine + Water + proton => Deoxyuridine + Ammonium  (cytosol)
   Genes: WUM_RS11650

9. 5-Nucleotidase (CMP), EC 3.1.3.5, 3.1.3.91
   CMP + Water => Cytidine + hydrogenphosphate  (cytosol)
   Genes: WUM_RS17475

10. 5-Nucleotidase (dTMP), EC 3.1.3.35, 3.1.3.5, 3.1.3.89
   dTMP + Water => hydrogenphosphate + Thymidine  (cytosol)
   Genes: WUM_RS17475

Subsystem: Pyrimidine catabolism